One subsystem of Model Exported from COBRA Toolbox (emilpaulitz/PCM), a genome-scale metabolic model of an organism or community that the file does not name: 5 reactions and 7 genes.

reaction | equation | compartment | EC | gene rule | PMID
Phosphoglucomutase | beta-D-glucose 6-phosphate <-> Glucose 1-phosphate | chloroplast | 5.4.2.2 | LOC116247917 or lcl_NC_045139.1_prot_XP_031476228.1_3477 or lcl_NC_045139.1_prot_XP_049931925.1_3478 or lcl_NC_045145.1_prot_XP_031491386.1_1423 | -
alpha-D-glucose 1,6-phosphomutase | 2 H+, proton + Glucose 1-phosphate <-> D-Glucose 6-phosphate | chloroplast | 5.4.2.2 | LOC116247917 or lcl_NC_045139.1_prot_XP_031476228.1_3477 or lcl_NC_045139.1_prot_XP_049931925.1_3478 | -
UDP-glucose:alpha-D-galactose-1-phosphate uridylyltransferase | UDP-Glucose + alpha-D-Galactose 1-phosphate <-> UDP-alpha-D-galactose + 2 H+, proton + Glucose 1-phosphate | chloroplast | 2.7.7.12 | - | -
UDPG epimerase | UDP-Glucose <-> UDP-alpha-D-galactose | chloroplast | 5.1.3.2 | LOC116261979 | -
ATP:alpha-D-galactose 1-phosphotransferase | Adenosine 5-triphosphate + H+, proton + alpha-D-Galactose <-> Adenosine 5-diphosphate + alpha-D-Galactose 1-phosphate | chloroplast | 2.7.1.6 | Potri.008G102800 or Potri.010G148100 | -

Genes: LOC116247917, lcl_NC_045139.1_prot_XP_031476228.1_3477, lcl_NC_045139.1_prot_XP_049931925.1_3478, lcl_NC_045145.1_prot_XP_031491386.1_1423, LOC116261979, Potri.008G102800, Potri.010G148100

Subsystem: MetaCyc:D-galactose degradation I (Leloir pathway)